Sulfur cycle - Tetranychus urticae (two-spotted spider mite)
KEGG pathway tut01320
Organism: Tetranychus urticae (two-spotted spider mite) (Eukaryotes > Animals > other Arthropods > Chelicerates)
Genes are placed on KEGG's reference pathway by orthology. The organism may not use every step.
Class: Pathway map

Sulfur is one of the six most common chemical elements CHNOPS that constitute living organisms. This map shows a biogeochemical cycle of sulfur compounds and how different microorganisms are responsible for chemical transformations under different environments including atmospheric, hydrospheric and lithospheric environments. Details of chemical reactions and responsible enzymes are shown in map00920 for Sulfur metabolism. Here chemical transformations are represented by KEGG modules, including sulfur reduction from elemental sulfur to hydrogen sulfide by sulfur-reducing bacteria and archaea, sulfide oxidation from hydrogen sulfide to elemental sulfur by sulfur-oxidizing phototrophs, sulfur oxidataion from thiosulfate to sulfate by sulfur-oxidizing chemotrophs, dissimilatory sulfate reduction by sulfate-reducing bacteria and archaea, and assimilatory sulfate reduction by both prokaryotes and eukaryotes excluding animals.

Reactions:
  Sulfate => Adenylyl sulfate. ATP + Sulfate <=> Diphosphate + Adenylyl sulfate (R00529, EC 2.7.7.4). Catalysed by 3'-phosphoadenosine 5'-phosphosulfate synthase: Papss (107362774).
  Adenylyl sulfate => 3'-Phosphoadenylyl sulfate. ATP + Adenylyl sulfate <=> ADP + 3'-Phosphoadenylyl sulfate (R00509, EC 2.7.1.25). Catalysed by 3'-phosphoadenosine 5'-phosphosulfate synthase: Papss.
  Hydrogen sulfide => L-Cysteine. O-Acetyl-L-serine + Hydrogen sulfide <=> L-Cysteine + Acetate (R00897, EC 2.5.1.47). Catalysed by cysteine synthase: 107363798.
